Pathway: Acarbose and validamycin biosynthesis - Burkholderia mallei BMQ
KEGG pathway bmaq00525
Organism: Burkholderia mallei BMQ (Prokaryotes > Bacteria > Betaproteobacteria > Burkholderia)
Genes are placed on KEGG's reference pathway by orthology. The organism may not use every step.
Class: Metabolism > Biosynthesis of other secondary metabolites

[Reactions]
  D-Glucose 1-phosphate => dTDP-glucose. dTTP + D-Glucose 1-phosphate <=> Diphosphate + dTDP-glucose (R02328, EC 2.7.7.24). Catalysed by glucose-1-phosphate thymidylyltransferase: rfbA (DM76_2439).
  dTDP-glucose => dTDP-4-oxo-6-deoxy-D-glucose. dTDP-glucose <=> dTDP-4-oxo-6-deoxy-D-glucose + H2O (R06513, EC 4.2.1.46). Catalysed by dTDP-glucose 4,6-dehydratase: rfbB (DM76_2438).
